bsubtilis (hollowjellyfish0405/GEM-Analysis-gapseq-AlphaGEM-Zebrafish): docosahexaenoate biosynthesis III (6-desaturase, mammals)
Organism: an organism or community that the file does not name
41 reactions and 6 genes.

1. Succinyl-CoA:acetyl-CoA C-acyltransferase, EC 2.3.1.9, 2.3.1.16
   CoA + 3-Oxoadipyl-CoA => Acetyl-CoA + Succinyl-CoA  (cytosol)
   Genes: (sp_O32177_O32177 and sp_P45855_P45855) or sp_O07618_O07618

2. acetyl-CoA:propanoyl-CoA 2-C-acetyltransferase, EC 2.3.1.9, 2.3.1.16
   Acetyl-CoA + Propionyl-CoA <=> CoA + 2-Methylacetoacetyl-CoA  (cytosol)
   Genes: (sp_O32177_O32177 and sp_P45855_P45855) or sp_O07618_O07618

3. butanoyl-CoA:acetyl-CoA C-butanoyltransferase, EC 2.3.1.9, 2.3.1.16
   Acetyl-CoA + Butyryl-CoA <=> CoA + 3-Oxohexanoyl-CoA  (cytosol)
   Genes: (sp_O32177_O32177 and sp_P45855_P45855) or sp_O07618_O07618

4. Octanoyl-CoA:acetyl-CoA C-acyltransferase, EC 2.3.1.9, 2.3.1.16
   Acetyl-CoA + Octanoyl-CoA <=> CoA + 3-Oxodecanoyl-CoA  (cytosol)
   Genes: (sp_O32177_O32177 and sp_P45855_P45855) or sp_O07618_O07618

5. myristoyl-CoA:acetylCoA C-myristoyltransferase, EC 2.3.1.9, 2.3.1.16
   Acetyl-CoA + Myristoyl-CoA <=> CoA + 3-Oxopalmitoyl-CoA  (cytosol)
   Genes: (sp_O32177_O32177 and sp_P45855_P45855) or sp_O07618_O07618

6. Decanoyl-CoA:acetyl-CoA C-acyltransferase, EC 2.3.1.9, 2.3.1.16
   Acetyl-CoA + Decanoyl-CoA <=> CoA + 3-Oxododecanoyl-CoA  (cytosol)
   Genes: (sp_O32177_O32177 and sp_P45855_P45855) or sp_O07618_O07618

7. Hexanoyl-CoA:acetyl-CoA C-acyltransferase, EC 2.3.1.9, 2.3.1.16
   Acetyl-CoA + Hexanoyl-CoA <=> CoA + 3-Oxooctanoyl-CoA  (cytosol)
   Genes: (sp_O32177_O32177 and sp_P45855_P45855) or sp_O07618_O07618

8. rxn03796, EC 2.3.1.9, 2.3.1.16
   CoA + Benzoyl acetyl-CoA <=> H+ + Acetyl-CoA + Benzoyl-CoA  (cytosol)
   Genes: (sp_O32177_O32177 and sp_P45855_P45855) or sp_O07618_O07618

9. Acyl-CoA:acetyl-CoA C-acyltransferase, EC 2.3.1.9, 2.3.1.16
   Acetyl-CoA + Acyl-CoA <=> CoA + 3-Oxoacyl-CoA  (cytosol)
   Genes: (sp_O32177_O32177 and sp_P45855_P45855) or sp_O07618_O07618

10. Lauroyl-CoA:acetyl-CoA C-acyltransferase, EC 2.3.1.9, 2.3.1.16
   Acetyl-CoA + Lauroyl-CoA <=> CoA + 3-Oxotetradecanoyl-CoA  (cytosol)
   Genes: (sp_O32177_O32177 and sp_P45855_P45855) or sp_O07618_O07618

11. rxn07681, EC 2.3.1.9, 2.3.1.16
   Acetyl-CoA + OPC6-CoA <=> CoA + 3-Oxo-OPC8-CoA  (cytosol)
   Genes: (sp_O32177_O32177 and sp_P45855_P45855) or sp_O07618_O07618

12. rxn07685, EC 2.3.1.9, 2.3.1.16
   Acetyl-CoA + OPC4-CoA <=> CoA + 3-Oxo-OPC6-CoA  (cytosol)
   Genes: (sp_O32177_O32177 and sp_P45855_P45855) or sp_O07618_O07618

13. rxn07689, EC 2.3.1.9, 2.3.1.16
   Acetyl-CoA + (+)-7-Isojasmonic acid CoA <=> CoA + 3-Oxo-OPC4-CoA  (cytosol)
   Genes: (sp_O32177_O32177 and sp_P45855_P45855) or sp_O07618_O07618

14. rxn07727, EC 2.3.1.9, 2.3.1.16
   Acetyl-CoA + (4Z,7Z,10Z,13Z,16Z,19Z)-Docosahexaenoyl-CoA <=> CoA + (6Z,9Z,12Z,15Z,18Z,21Z)-3-Oxotetracosahexa-6,9,12,15,18,21-enoyl-CoA  (cytosol)
   Genes: (sp_O32177_O32177 and sp_P45855_P45855) or sp_O07618_O07618

15. rxn07743, EC 2.3.1.9, 2.3.1.16
   Acetyl-CoA + (4Z,7Z,10Z,13Z,16Z)-Docosapentaenoyl-CoA <=> CoA + (6Z,9Z,12Z,15Z,18Z)-3-Oxotetracosapenta-6,9,12,15,18-enoyl-CoA  (cytosol)
   Genes: (sp_O32177_O32177 and sp_P45855_P45855) or sp_O07618_O07618

16. 7-methyl-3-oxo-6-octenoyl-CoA:acetyl-CoA C-acyltransferase, EC 2.3.1.9, 2.3.1.16
   CoA + 7-Methyl-3-oxo-6-octenoyl-CoA <=> Acetyl-CoA + 5-Methylhex-4-enoyl-CoA  (cytosol)
   Genes: (sp_O32177_O32177 and sp_P45855_P45855) or sp_O07618_O07618

17. 3-methylcrotonyl-CoA:acetyl-CoA C-acyltransferase, EC 2.3.1.9, 2.3.1.16
   CoA + 5-Methyl-3-oxo-4-hexenoyl-CoA <=> H+ + Acetyl-CoA + Dimethylacryloyl-CoA  (cytosol)
   Genes: (sp_O32177_O32177 and sp_P45855_P45855) or sp_O07618_O07618

18. 3-Hydroxyisopentyl-CoA hydro-lyase, EC 4.2.1.17
   3-Hydroxyisovaleryl-CoA <=> H2O + H+ + Dimethylacryloyl-CoA  (cytosol)
   Genes: sp_P94549_P94549

19. 3-Hydroxypropionyl-CoA hydro-lyase, EC 4.2.1.17
   3-Hydroxypropanoyl-CoA <=> H2O + Acrylyl-CoA  (cytosol)
   Genes: sp_P94549_P94549 or sp_O34893_O34893

20. (S)-3-Hydroxydodecanoyl-CoA hydro-lyase, EC 4.2.1.74
   (S)-3-Hydroxydodecanoyl-CoA <=> H2O + (2E)-Dodecenoyl-CoA  (cytosol)
   Genes: sp_O07533_O07533 or sp_P94549_P94549 or sp_O34893_O34893

21. (2S,3S)-3-Hydroxy-2-methylbutanoyl-CoA hydro-liase, EC 4.2.1.17
   2-methyl-3-hydroxy-butyryl-CoA <=> H2O + Tiglyl-CoA  (cytosol)
   Genes: sp_P94549_P94549

22. Enoyl-CoA-hydratase-1, EC 4.2.1.17
   H2O + H+ + Tiglyl-CoA <=> 3-Hydroxy-2-methyl-butyryl-CoA  (cytosol)
   Genes: sp_P94549_P94549

23. (S)-3-Hydroxyisobutyryl-CoA hydro-lyase, EC 4.2.1.17
   H2O + Methacrylyl-CoA <=> (S)-3-Hydroxyisobutyryl-CoA  (cytosol)
   Genes: sp_P94549_P94549

24. (S)-3-Hydroxyhexadecanoyl-CoA hydro-lyase, EC 4.2.1.74
   (S)-3-Hydroxyhexadecanoyl-CoA <=> H2O + (2E)-Hexadecenoyl-CoA  (cytosol)
   Genes: sp_O07533_O07533 or sp_P94549_P94549 or sp_O34893_O34893

25. (S)-3-Hydroxytetradecanoyl-CoA hydro-lyase, EC 4.2.1.74
   (S)-3-Hydroxytetradecanoyl-CoA <=> H2O + (2E)-Tetradecenoyl-CoA  (cytosol)
   Genes: sp_O07533_O07533 or sp_P94549_P94549 or sp_O34893_O34893

26. (S)-Hydroxydecanoyl-CoA hydro-lyase, EC 4.2.1.74
   (S)-Hydroxydecanoyl-CoA <=> H2O + (2E)-Decenoyl-CoA  (cytosol)
   Genes: sp_O07533_O07533 or sp_P94549_P94549 or sp_O34893_O34893

27. (S)-Hydroxyoctanoyl-CoA hydro-lyase, EC 4.2.1.74
   (S)-Hydroxyoctanoyl-CoA <=> H2O + (2E)-Octenoyl-CoA  (cytosol)
   Genes: sp_O07533_O07533 or sp_P94549_P94549 or sp_O34893_O34893

28. (S)-Hydroxyhexanoyl-CoA hydro-lyase, EC 4.2.1.74
   (S)-Hydroxyhexanoyl-CoA <=> H2O + (2E)-Hexenoyl-CoA  (cytosol)
   Genes: sp_O07533_O07533 or sp_P94549_P94549 or sp_O34893_O34893

29. acetyl-CoA C-acyltransferase, putative / 3-ketoacyl-CoA thiolase, putative, EC 2.3.1.9, 2.3.1.16
   CoA + 3alpha,7alpha-Dihydroxy-5beta-24-oxocholestanoyl-CoA => Propionyl-CoA + Chenodeoxyglycocholoyl-CoA  (cytosol)
   Genes: (sp_O32177_O32177 and sp_P45855_P45855) or sp_O07618_O07618

30. cis-2-Methyl-5-isopropylhexa-2,5-dienoyl-CoA hydro-lyase, EC 4.2.1.17
   H2O + cis-2-Methyl-5-isopropylhexa-2,5-dienoyl-CoA <=> 3-Hydroxy-2,6-dimethyl-5-methylene-heptanoyl-CoA  (cytosol)
   Genes: sp_P94549_P94549

31. trans-2-Methyl-5-isopropylhexa-2,5-dienoyl-CoA hydro-lyase, EC 4.2.1.17
   H2O + trans-2-Methyl-5-isopropylhexa-2,5-dienoyl-CoA <=> 3-Hydroxy-2,6-dimethyl-5-methylene-heptanoyl-CoA  (cytosol)
   Genes: sp_P94549_P94549

32. (3S)-3-hydroxyacyl-CoA hydro-lyase, EC 4.2.1.17
   H2O + 5-Carboxy-2-pentenoyl-CoA <=> H+ + (3S)-3-Hydroxyadipyl-CoA  (cytosol)
   Genes: sp_P94549_P94549

33. (3S)-3-Hydroxyacyl-CoA hydro-lyase, EC 4.2.1.74
   (S)-3-Hydroxyacyl-CoA <=> H2O + trans-2-Enoyl-CoA  (cytosol)
   Genes: sp_O07533_O07533 or sp_P94549_P94549 or sp_O34893_O34893

34. (3R)-3-Hydroxyacyl-CoA hydro-lyase, EC 4.2.1.17
   (R)-3-Hydroxyacyl-CoA <=> H2O + cis-2,3-Dehydroacyl-CoA  (cytosol)
   Genes: sp_P94549_P94549

35. rxn07679, EC 4.2.1.74
   3-Hydroxy-OPC8-CoA <=> H2O + trans-2-Enoyl-OPC8-CoA  (cytosol)
   Genes: sp_O07533_O07533 or sp_P94549_P94549 or sp_O34893_O34893

36. rxn07683, EC 4.2.1.74
   3-Hydroxy-OPC6-CoA <=> H2O + trans-2-Enoyl-OPC6-CoA  (cytosol)
   Genes: sp_O07533_O07533 or sp_P94549_P94549 or sp_O34893_O34893

37. rxn07687, EC 4.2.1.74
   3-Hydroxy-OPC4-CoA <=> H2O + trans-2-Enoyl-OPC4-CoA  (cytosol)
   Genes: sp_O07533_O07533 or sp_P94549_P94549 or sp_O34893_O34893

38. 3-hydroxy-5-methylhex-4-enoyl-CoA hydro-lyase, EC 4.2.1.17
   H2O + (2E)-5-Methylhexa-2,4-dienoyl-CoA <=> 3-Hydroxy-5-methylhex-4-enoyl-CoA  (cytosol)
   Genes: sp_P94549_P94549

39. 3-hydroxyacyl-CoA dehydratase (3-hydroxyoctadecanoyl-CoA), EC 4.2.1.17
   (S)-3-Hydroxyoctadecanoyl-CoA <=> H2O + (2E)-Octadecenoyl-CoA  (cytosol)
   Genes: sp_P94549_P94549

40. 3-ketoacyl-CoA thiolase, EC 2.3.1.9, 2.3.1.16
   CoA + 3-Oxostearoyl-CoA => H+ + Acetyl-CoA + Palmitoyl-CoA  (cytosol)
   Genes: (sp_O32177_O32177 and sp_P45855_P45855) or sp_O07618_O07618

41. Enoyl-CoA hydratase, EC 4.2.1.17
   H2O + H+ + Methacrylyl-CoA <=> 3-Hydroxyisobutyryl-CoA  (cytosol)
   Genes: sp_P94549_P94549